One subsystem of EMBL GEMs Blautia producta ATCC 27340 DSM 2950, a genome-scale metabolic model of Blautia producta ATCC 27340 DSM 2950: 15 reactions and 19 genes.
The model file names no subsystems; reactions are grouped by the subsystem or pathway that their identifiers have in BiGG, VMH, KEGG or MetaCyc, so a group may be only a fragment of its pathway.

reaction | equation | compartment | EC | gene rule | PMID
N-Formyl-L-glutamate amidohydrolase | H2O + N-Formyl-L-glutamate -> Formate + L-Glutamate + 2 H+ | cytosol | 3.5.1.68 | - | -
Histidinol-phosphate transaminase | L-Glutamate + 3-(Imidazol-4-yl)-2-oxopropyl phosphate -> 2-Oxoglutarate + L-Histidinol phosphate | cytosol | 2.6.1.9 | hisC | -
Histidinol-phosphatase | H2O + L-Histidinol phosphate -> L-Histidinol + Phosphate | cytosol | 3.1.3.15 | GXM18_RS28095 | -
Histidinol dehydrogenase | H2O + L-Histidinol + 2 NAD+ -> 3 H+ + L-Histidine + 2 NADH | cytosol | 1.1.1.23 | WP_018595473.1 or hisD | -
Histidase r | L-Histidine -> Ammonium + Urocanate | cytosol | 4.3.1.3 | hutH or GXM18_RS06985 or GXM18_RS07115 | -
Urocanase | H2O + Urocanate -> 4-Imidazolone-5-propanoate | cytosol | 4.2.1.49 | GXM18_RS25755 | -
Imidazolonepropionase | H2O + 4-Imidazolone-5-propanoate -> H+ + N-Formimidoyl-L-glutamate | cytosol | 3.5.2.7 | hutI or GXM18_RS15990 | -
Formimidoylglutamase | H+ + H2O + N-Formimidoyl-L-glutamate -> L-Glutamate + Formamide | cytosol | 3.5.3.8 | - | -
Phosphoribosylpyrophosphate synthetase | ATP + Alpha-D-Ribose 5-phosphate <-> AMP + H+ + 5-Phospho-alpha-D-ribose 1-diphosphate | cytosol | 2.7.6.1 | GXM18_RS17275 or GXM18_RS01045 | -
ATP phosphoribosyltransferase | ATP + 5-Phospho-alpha-D-ribose 1-diphosphate -> Diphosphate + 1-(5-Phosphoribosyl)-ATP | cytosol | 2.4.2.17 | hisG | -
Phosphoribosyl-ATP pyrophosphatase | H2O + 1-(5-Phosphoribosyl)-ATP -> H+ + Diphosphate + 1-(5-Phosphoribosyl)-AMP | cytosol | 3.6.1.31 | hisI or hisE | -
Phosphoribosyl-AMP cyclohydrolase | H2O + 1-(5-Phosphoribosyl)-AMP -> 1-(5-Phosphoribosyl)-5-[(5-phosphoribosylamino)methylideneamino]imidazole-4-carboxamide | cytosol | 3.5.4.19 | hisI | -
1-(5-phosphoribosyl)-5-[(5-phosphoribosylamino)methylideneamino)imidazole-4-carboxamide isomerase | 1-(5-Phosphoribosyl)-5-[(5-phosphoribosylamino)methylideneamino]imidazole-4-carboxamide <-> 5-[(5-phospho-1-deoxyribulos-1-ylamino)methylideneamino]-1-(5-phosphoribosyl)imidazole-4-carboxamide | cytosol | 5.3.1.16 | hisA | -
Imidazole-glycerol-3-phosphate synthase | L-Glutamine + 5-[(5-phospho-1-deoxyribulos-1-ylamino)methylideneamino]-1-(5-phosphoribosyl)imidazole-4-carboxamide -> 5-Amino-1-(5-Phospho-D-ribosyl)imidazole-4-carboxamide + D-erythro-1-(Imidazol-4-yl)glycerol 3-phosphate + L-Glutamate + H+ | cytosol | 4.1.3.- | hisH and hisF | -
Imidazoleglycerol-phosphate dehydratase | D-erythro-1-(Imidazol-4-yl)glycerol 3-phosphate -> H2O + 3-(Imidazol-4-yl)-2-oxopropyl phosphate | cytosol | 4.2.1.19 | WP_085967092.1 | -

Subsystem: Histidine metabolism